One subsystem of ecoli_k12_genome (kshitijtandon/fisabio-gapseq-workshop), a genome-scale metabolic model of an organism or community that the file does not name: 4 reactions and 6 genes.

1. Acetyl-CoA:acetyl-CoA C-acetyltransferase, EC 2.3.1.16, 2.3.1.9
   2 Acetyl-CoA ⇌ CoA + Acetoacetyl-CoA  (cytosol)
   Genes: NP_415915.1 or NP_416728.1 or NP_416844.1 or NP_417321.2 or YP_026272.1
   KEGG R00238; MetaNetX MNXR95194

2. Isopentenyl-diphosphate delta3-delta2-isomerase, EC 5.3.3.2
   Isopentenyldiphosphate ⇌ DMAPP  (cytosol)
   Genes: NP_417365.1
   KEGG R01123; MetaNetX MNXR100796

3. butanoyl-CoA:acetyl-CoA C-butanoyltransferase, EC 2.3.1.16, 2.3.1.9
   Acetyl-CoA + Butyryl-CoA ⇌ CoA + 3-Oxohexanoyl-CoA  (cytosol)
   Genes: NP_415915.1 or NP_416728.1 or NP_416844.1 or NP_417321.2 or YP_026272.1
   KEGG R01177; MetaNetX MNXR95196

4. Isopentenyl phosphate isomerase, EC 5.3.3.2
   Isopentenyl phosphate ⇌ DMAP  (cytosol)
   Genes: NP_417365.1

Genes: NP_415915.1, NP_416728.1, NP_416844.1, NP_417321.2, YP_026272.1, NP_417365.1

Subsystem: mevalonate pathway I